Ecoli2011-iJO1366 (ankueken/network_reduction_by_balanced_complexes): Pyruvate metabolism
Organism: an organism or community that the file does not name
15 reactions.
The model file names no subsystems; reactions are grouped by the subsystem or pathway that their identifiers have in BiGG, VMH, KEGG or MetaCyc, so a group may be only a fragment of its pathway.

1. Oxaloacetate decarboxylase, EC 1.1.1.38, 1.1.1.40, 4.1.1.3
   H+ + Oxaloacetate => CO2 + Pyruvate  (cytosol)

2. Pyruvate formate lyase, EC 2.3.1.54
   CoA + Pyruvate => Acetyl-CoA + Formate  (cytosol)

3. Phosphotransacetylase, EC 2.3.1.8
   Acetyl-CoA + Phosphate => Acetyl phosphate + CoA  (cytosol)

4. Acetate kinase, EC 2.7.2.1, 2.7.2.15
   Acetyl phosphate + ADP C10H12N5O10P2 => Acetate + ATP C10H12N5O13P3  (cytosol)

5. Acetate kinase, EC 2.7.2.1, 2.7.2.15
   Acetate + ATP C10H12N5O13P3 => Acetyl phosphate + ADP C10H12N5O10P2  (cytosol)

6. Phosphotransacetylase, EC 2.3.1.8
   Acetyl phosphate + CoA => Acetyl-CoA + Phosphate  (cytosol)

7. Acetaldehyde dehydrogenase (acetylating), EC 1.2.1.10
   Acetyl-CoA + H+ + NADH => Acetaldehyde + CoA + NAD+  (cytosol)

8. Acetaldehyde dehydrogenase (acetylating), EC 1.2.1.10
   Acetaldehyde + CoA + NAD+ => Acetyl-CoA + H+ + NADH  (cytosol)

9. Pyruvate synthase
   Acetyl-CoA + CO2 + 2 Flavodoxin reduced + H+ => CoA + 2 Flavodoxin semi oxidized + Pyruvate  (cytosol)

10. Pyruvate synthase
   CoA + 2 Flavodoxin semi oxidized + Pyruvate => Acetyl-CoA + CO2 + 2 Flavodoxin reduced + H+  (cytosol)

11. D-lactate dehydrogenase, EC 1.1.1.28
   H+ + NADH + Pyruvate => lac-D + NAD+  (cytosol)

12. D-lactate dehydrogenase, EC 1.1.1.28
   lac-D + NAD+ => H+ + NADH + Pyruvate  (cytosol)

13. Alcohol dehydrogenase (ethanol), EC 1.1.1.1, 1.1.1.71
   Acetaldehyde + H+ + NADH => Ethanol + NAD+  (cytosol)

14. Alcohol dehydrogenase (ethanol), EC 1.1.1.1, 1.1.1.71
   Ethanol + NAD+ => Acetaldehyde + H+ + NADH  (cytosol)

15. Acetyl-CoA synthetase, EC 6.2.1.1
   Acetate + ATP C10H12N5O13P3 + CoA => Acetyl-CoA + AMP C10H12N5O7P + Diphosphate  (cytosol)